One subsystem of iNRG857_1313 (pascalaldo/bigg_models_data), a genome-scale metabolic model of an organism or community that the file does not name: 11 reactions and 27 genes.

1. acetate kinase, EC 2.7.2.1, 2.7.2.15
   Acetate + ATP <=> ADP + Acetyl phosphate  (cytosol)
   Genes: NRG857_15490 or NRG857_11630 or NRG857_09265

2. phosphotransacetylase, EC 2.3.1.8
   Acetyl-CoA + Phosphate <=> Coenzyme A + Acetyl phosphate  (cytosol)
   Genes: NRG857_11635 or NRG857_12265

3. acetyl-CoA synthetase, EC 6.2.1.1
   Acetate + Coenzyme A + ATP => Acetyl-CoA + AMP + Diphosphate  (cytosol)
   Genes: NRG857_20380

4. acetaldehyde dehydrogenase (acetylating), EC 1.2.1.10
   Nicotinamide adenine dinucleotide + Coenzyme A + Acetaldehyde <=> Acetyl-CoA + Nicotinamide adenine dinucleotide - reduced + H+  (cytosol)
   Genes: NRG857_06370

5. pyruvate synthase
   Pyruvate + Coenzyme A + 2 flavodoxin semi oxidized <=> 2 Flavodoxin reduced + Acetyl-CoA + H+ + CO2  (cytosol)
   Genes: (NRG857_03090 and NRG857_06920) or (NRG857_14210 and NRG857_06920)

6. alcohol dehydrogenase (ethanol), EC 1.1.1.1, 1.1.1.71
   Nicotinamide adenine dinucleotide + Ethanol <=> Nicotinamide adenine dinucleotide - reduced + Acetaldehyde + H+  (cytosol)
   Genes: NRG857_07330 or NRG857_06370 or NRG857_01685

7. D-lactate dehydrogenase, EC 1.1.1.28
   Nicotinamide adenine dinucleotide + D-Lactate <=> Pyruvate + Nicotinamide adenine dinucleotide - reduced + H+  (cytosol)
   Genes: NRG857_10825 or NRG857_06940

8. pyruvate formate lyase, EC 2.3.1.54
   Pyruvate + Coenzyme A => Acetyl-CoA + Formate  (cytosol)
   Genes: (NRG857_04105 and NRG857_15485) or (NRG857_19740 and NRG857_19745) or ((NRG857_04105 and NRG857_15485) and NRG857_12810)

9. Formate-hydrogen lyase
   H+ + Formate => CO2 + H2  (cytosol)
   Genes: NRG857_20460 and (NRG857_13310 and NRG857_13315 and NRG857_13320 and NRG857_13325 and NRG857_13330 and NRG857_13335) Closed in the default model.

10. Pyruvate flavodoxin oxidoreductase, EC 1.2.7.-, 1.2.7.1
   flavodoxin-oxidized + Pyruvate + H+ + Coenzyme A => Acetyl-CoA + flavodoxin-reduced + CO2  (cytosol)
   Genes: (NRG857_03090 and NRG857_06920) or (NRG857_14210 and NRG857_06920)

11. oxaloacetate decarboxylase, EC 1.1.1.38, 1.1.1.40, 4.1.1.3
   Oxaloacetate + H+ => Pyruvate + CO2  (cytosol)
   Genes: NRG857_09270

Genes: NRG857_06370, NRG857_15490, NRG857_11630, NRG857_09265, NRG857_20380, NRG857_07330, NRG857_01685, NRG857_20460, NRG857_13310, NRG857_13315, NRG857_13320, NRG857_13325, NRG857_13330, NRG857_13335, NRG857_10825, NRG857_06940, NRG857_09270, NRG857_04105, NRG857_15485, NRG857_19740, NRG857_19745, NRG857_12810, NRG857_03090, NRG857_06920, NRG857_14210, NRG857_11635, NRG857_12265

Subsystem: Pyruvate Metabolism